One subsystem of blankName (saracardoso/Metabolic_Models), a genome-scale metabolic model of Homo sapiens: 7 reactions and 18 genes.

1. MAR01436, EC 6.2.1.16
   acetoacetate + ATP + CoA -> acetoacetyl-CoA + AMP + PPi  (cytosol)
   Genes: AACS
   Evidence: PMID 4073493
   Rhea 16118, 16117; KEGG R01357; MetaNetX MNXR95136

2. MAR01434, EC 2.3.1.9
   acetoacetyl-CoA + CoA <-> 2 acetyl-CoA  (cytosol)
   Genes: ACAT2
   Evidence: PMID 10064897, 10806397, 1121274, 11330060, 15733928, 1679347, 16927236, 17236799, 1735445, 1979337, 3194209, 6131897, 6378901, 7911016, 8241273
   Rhea 21039, 21036; KEGG R00238; MetaNetX MNXR95194

3. MAR03163, EC 1.3.99.3
   butyryl-CoA + FAD -> crotonyl-CoA + FADH2  (mitochondria)
   Genes: ACAD10 or ACADM or ACADS or ACAD8 or ACAD9 or ACADSB or ACAD11
   Evidence: PMID 13295225, 3597357
   KEGG R01175; MetaNetX MNXR95302 Closed in the default model.

4. MAR07709, EC 4.2.1.55
   (R)-3-hydroxybutanoyl-CoA <-> crotonyl-CoA + H2O  (mitochondria)
   Genes: ECHDC2
   KEGG R03027; MetaNetX MNXR107898, MNXR94890

5. MAR04461, EC 1.1.1.30
   (R)-3-hydroxybutanoate + NAD+ <-> acetoacetate + H+ + NADH  (mitochondria)
   Genes: BDH1 or BDH2
   Evidence: PMID 1639787, 3355176, 3705199, 475768, 719045, 7686368, 8608144, 8679568
   Rhea 20524, 20521; KEGG R01361; MetaNetX MNXR96232

6. MAR04604, EC 2.3.3.10
   acetoacetyl-CoA + acetyl-CoA + H2O -> CoA + H+ + HMG-CoA  (peroxisome)
   Genes: HMGCS1
   Evidence: PMID 11087424, 11108725, 1358203, 7893153
   KEGG R01978; MetaNetX MNXR100660, MNXR107257 Closed in the default model.

7. MAR05351, EC 1.1.1.27
   2-hydroxybutyrate + NAD+ <-> 2-oxobutyrate + H+ + NADH  (cytosol)
   Genes: LDHB or UEVLD or LDHC or LDHAL6A or LDHAL6B
   KEGG R01000; MetaNetX MNXR94796

Genes: ACAT2, AACS, ACAD10, ACADM, ACADS, ACAD8, ACAD9, ACADSB, ACAD11, BDH1, BDH2, HMGCS1, LDHB, UEVLD, LDHC, LDHAL6A, LDHAL6B, ECHDC2

Subsystem: Butanoate metabolism